Cardiolipin Biosynthesis CL(13:0/20:0/i-21:0/i-24:0) (SMP0195887, PW197580)

Organism: Homo sapiens
Category: Metabolite Pathway / Metabolic

Description:
Cardiolipin (CL) is an important component of the inner mitochondrial membrane where it constitutes about 20% of the total lipid composition. It is essential for the optimal function of numerous enzymes that are involved in mitochondrial energy metabolism (Wikipedia). Cardiolipin biosynthesis occurs mainly in the mitochondria, but there also exists an alternative synthesis route for CDP-diacylglycerol that takes place in the endoplasmic reticulum. This second route may supplement this pathway. All membrane-localized enzymes are coloured dark green in the image. First, dihydroxyacetone phosphate (or glycerone phosphate) from glycolysis is used by the cytosolic enzyme glycerol-3-phosphate dehydrogenase [NAD(+)] to synthesize sn-glycerol 3-phosphate. Second, the mitochondrial outer membrane enzyme glycerol-3-phosphate acyltransferase esterifies an acyl-group to the sn-1 position of sn-glycerol 3-phosphate to form 1-acyl-sn-glycerol 3-phosphate (lysophosphatidic acid or LPA). Third, the enzyme 1-acyl-sn-glycerol-3-phosphate acyltransferase converts LPA into phosphatidic acid (PA or 1,2-diacyl-sn-glycerol 3-phosphate) by esterifying an acyl-group to the sn-2 position of the glycerol backbone. PA is then transferred to the inner mitochondrial membrane to continue cardiolipin synthesis. Fourth, magnesium-dependent phosphatidate cytidylyltransferase catalyzes the conversion of PA into CDP-diacylglycerol. Fifth, CDP-diacylglycerol--glycerol-3-phosphate 3-phosphatidyltransferase synthesizes phosphatidylglycerophosphate (PGP). Sixth, phosphatidylglycerophosphatase and protein-tyrosine phosphatase dephosphorylates PGP to form phosphatidylglycerol (PG). Last, cardiolipin synthase catalyzes the synthesis of cardiolipin by transferring a phosphatidyl group from a second CDP-diacylglycerol to PG. It requires a divalent metal cation cofactor.

Reactions among these elements:
1. Dihydroxyacetone phosphate + NADH => Glycerol 3-phosphate + NAD; catalyst: Glycerol-3-phosphate dehydrogenase [NAD(+)], cytoplasmic (GPD1)

Proteins:
Glycerol-3-phosphate dehydrogenase [NAD(+)], cytoplasmic (GPD1, P21695); 1-Acyl-sn-glycerol-3-phosphate acyltransferase epsilon (AGPAT5, Q9NUQ2); Phosphatidate cytidylyltransferase 2 (CDS2, O95674); CDP-diacylglycerol--glycerol-3-phosphate 3-phosphatidyltransferase, mitochondrial (PGS1, Q32NB8); Phosphatidylglycerophosphatase and protein-tyrosine phosphatase 1 (PTPMT1, Q8WUK0); Cardiolipin synthase (CRLS1, Q9UJA2); Glycerol-3-phosphate acyltransferase

Genes in the diagram:
GPAM

Metabolites:
CDP-DG(i-21:0/i-24:0); Coenzyme A; Cytidine monophosphate; Cytidine triphosphate; Dihydroxyacetone phosphate; Eicosanoyl-CoA; Glycerol 3-phosphate; Hydrogen Ion; NAD; NADH; PG(16:0/16:0); Phosphate; Pyrophosphate; Tridecanoyl-CoA; Water

References:
PMID 16678169, PMID 21173190, PMID 22409430, PMID 18238778, PMID 16460752, PMID 24549054, PMID 7772607, PMID 14702039, PMID 17974005